A KEGG organism pathway
Organism: Pseudomonas sp. SD17-1 (Prokaryotes > Bacteria > other Gammaproteobacteria > Pseudomonas)
The steps and any description are KEGG's general ones. This genome's genes are matched to them by orthology.
Only part of this genome's gene assignments is listed here.

[Interactions and regulation (reference wiring, genes placed by orthology)]
- Orthophosphate is linked to phoR (relation type not given).
- Nitrogen is linked to glnL (relation type not given).

[Genes]
- ccoO (N0B28_08520): cytochrome c oxidase cbb3-type subunit II [K00405]
- ccoO (N0B28_08540): cytochrome c oxidase cbb3-type subunit II [K00405]
- ccoP (N0B28_08510): cytochrome c oxidase cbb3-type subunit III [K00406]
- ccoP (N0B28_08530): cytochrome c oxidase cbb3-type subunit III [K00406]
- pilG (N0B28_01835): twitching motility two-component system response regulator PilG [K02657]
- phoR (N0B28_25875): two-component system, OmpR family, phosphate regulon sensor histidine kinase PhoR [K07636; EC 2.7.13.3]
- creB (N0B28_24300): two-component system, OmpR family, catabolic regulation response regulator CreB [K07663]
- glnL (N0B28_01560): two-component system, NtrC family, nitrogen regulation sensor histidine kinase GlnL [K07708; EC 2.7.13.3]
- crp (N0B28_23830): CRP/FNR family transcriptional regulator, cyclic AMP receptor protein [K10914]
- fleQ (N0B28_07915): sigma-54 dependent transcriptional regulator, flagellar regulatory protein [K10941]
- N0B28_05930: chemotaxis response regulator protein-glutamate methylesterase [K13491; EC 3.1.1.61]

The pathway described above: Two-component system - Pseudomonas sp. SD17-1
KEGG pathway psdd02020
Class: Environmental Information Processing > Signal transduction

Two-component signal transduction systems enable bacteria to sense, respond, and adapt to changes in their environment or in their intracellular state. Each two-component system consists of a sensor protein-histidine kinase (HK) and a response regulator (RR). In the prototypical two-component pathway, the sensor HK phosphorylates its own conserved His residue in response to a signal(s) in the environment. Subsequently, the phosphoryl group of HK is transferred onto a specific Asp residue on the RR. The activated RR can then effect changes in cellular physiology, often by regulating gene expression. Two-component pathways thus often enable cells to sense and respond to stimuli by inducing changes in transcription.
